Nitrogen metabolism in Bifidobacterium animalis
Subsystem of 28025.291 (emmamglass/ProbioticsAndWomensHealth), a genome-scale metabolic model of Bifidobacterium animalis. It holds 3 reactions and 5 genes.
The model file names no subsystems; reactions are grouped by the subsystem or pathway that their identifiers have in BiGG, VMH, KEGG or MetaCyc, so a group may be only a fragment of its pathway.
Gene identifiers with a prefix, such as bla:BLA_1154, appear to be sequence matches in KEGG and can belong to other species.

1. ATP:carbamate phosphotransferase, EC 2.7.2.2
   Carbamate + ATP <=> ADP + Carbamoylphosphate  (cytosol)
   Genes: haxi:HAALTHF_04080n or bla:BLA_1154 or blc:Balac_0625

2. ammonium-hydroxide:NADP+ oxidoreductase, EC 1.7.1.4
   Nitrite + 3 NADH + 4 H+ => NH4OH + H2O + 3 NAD  (cytosol)
   Genes: drt:Dret_1495

3. reduced ferredoxin:dinitrogen oxidoreductase (ATP-hydrolysing), EC 1.18.6.1
   N2 + 8 Reducedferredoxin + 16 H2O + 16 ATP <=> 8 Oxidizedferredoxin + H2 + 16 ADP + 16 Phosphate + 2 NH3 + 6 H+  (cytosol)
   Genes: rpe:RPE_3190